peptidoglycan biosynthesis I (meso-diaminopimelate containing) in Clostridium acetobutylicum ATCC 824
Subsystem of Generated from BioCyc Pathway/Genome Database (ErlonMendes/Engenharia-Quimica-MATLAB), a genome-scale metabolic model of Clostridium acetobutylicum ATCC 824. It holds 3 reactions and 2 genes.

reaction | equation | compartment | EC | gene rule | PMID
PHOSNACMURPENTATRANS-RXN: UDPMurAc(oyl-L-Ala-D-gamma-Glu-L-Lys-D-Ala-D-Ala):undecaprenyl- | UDP-N-acetyl-alpha-D-muramoyl-L-alanyl-gamma-D-glutamyl-meso-2,6-diaminopimeloyl-D-alanyl-D-alanine + di-trans,octa-cis-undecaprenyl phosphate -> undecaprenyldiphospho-N-acetylmuramoyl-L-alanyl-gamma-D-glutamyl-meso-2,6-diaminopimeloyl-D-alanyl-D-alanine + UMP | CCO-CYTOSOL | 2.7.8.13 | CA_C2127 | -
NACGLCTRANS-RXN: UDP-N-acetyl-D-glucosamine:N-acetylmuramoyl-L-alanyl-D-glutamyl-meso-2,6-diaminopimelyl-D-alanyl-D-alanine-diphosphoundecaprenol 4-beta-N-acetylglucosaminlytransferase | undecaprenyldiphospho-N-acetylmuramoyl-L-alanyl-gamma-D-glutamyl-meso-2,6-diaminopimeloyl-D-alanyl-D-alanine + UDP-N-acetyl-alpha-D-glucosamine -> H+ + undecaprenyldiphospho-N-acetyl-(N-acetylglucosaminyl)muramoyl-L-alanyl-gamma-D-glutamyl-meso-2,6-diaminopimeloyl-D-alanyl-D-alanine + UDP | CCO-CYTOSOL | 2.4.1.227 | CA_C2231 | -
RXN0-5405: PG-II | 2 undecaprenyldiphospho-N-acetyl-(N-acetylglucosaminyl)muramoyl-L-alanyl-gamma-D-glutamyl-meso-2,6-diaminopimeloyl-D-alanyl-D-alanine -> H+ + a peptidoglycan dimer (meso-diaminopimelate containing) + di-trans,octa-cis-undecaprenyl diphosphate | CCO-CYTOSOL | 2.4.1.129 | - | -

Genes: CA_C2127, CA_C2231